1319.3 (emmamglass/PATHGENN): Limonene and pinene degradation
Organism: Streptococcus sp. 'group B'
5 reactions and 4 genes.
The model file names no subsystems; reactions are grouped by the subsystem or pathway that their identifiers have in BiGG, VMH, KEGG or MetaCyc, so a group may be only a fragment of its pathway.
Gene identifiers with a prefix, such as ncy:NOCYR_3944, appear to be sequence matches in KEGG and can belong to other species.

- (+)-Limonene + NADPH + O2 + H+ => Limonene oxide + H2O + NADP in the cytosol. limonene,NADPH:oxygen oxidoreductase (EC 1.14.13.107), encoded by ncy:NOCYR_3944 or gpo:GPOL_c09000.
- Limonene + NADH + O2 + H+ => (4S)-Limonene-1,2-epoxide + H2O + NAD in the cytosol. (S)-limonene,NADH:oxygen oxidoreductase (EC 1.14.13.107), encoded by ncy:NOCYR_3944 or gpo:GPOL_c09000.
- NADH + O2 + H+ + (+)-Limonene => H2O + NAD + Limonene oxide in the cytosol. Limonene 1,2-Monooxygenase (EC 1.14.13.107), encoded by ncy:NOCYR_3944 or gpo:GPOL_c09000.
- NADPH + O2 + H+ + Limonene => H2O + NADP + (4S)-Limonene-1,2-epoxide in the cytosol. (S)-limonene,NADPH:oxygen oxidoreductase (EC 1.14.13.107), encoded by ncy:NOCYR_3944 or gpo:GPOL_c09000.
- (4S,7R)-4-Isopropenyl-7-methyl-2-oxo-oxepanone + H2O => (3S)-6-Hydroxy-3-isopropenyl-heptanoate + H+ in the cytosol. 4-isopropenyl-7-methyloxepan-2-one lactonohydrolase (EC 3.1.1.83), encoded by seq:SZO_15360 or lmoi:VV02_16325.